One subsystem of biomass (sysbiolux/ISB705MetabolicNetworkModeling), a genome-scale metabolic model of Homo sapiens: 20 reactions and 23 genes.

- L-Glutamic gamma-semialdehyde ⇌ Hydrogen Ion + H2O + 1-Pyrroline-5-Carboxylate in the mitochondrion. "L-Glutamate 5-Semialdehyde Dehydratase, Reversible, Mitochondrial", no gene assigned.
- 2 Hydrogen Ion + NADPH + 1-Pyrroline-5-Carboxylate → NADP + L-Proline in the mitochondrion. "Pyrroline-5-Carboxylate Reductase, Mitochondrial" (EC 1.5.1.2), encoded by PYCR1 or PYCR1.
- FAD + L-Proline → Hydrogen Ion + FADH + 1-Pyrroline-5-Carboxylate in the mitochondrion. "Proline Dehydrogenase, Mitochondrial" (EC 1.5.-.-, 1.5.99.8), encoded by PRODH.
- Hydrogen Ion + L-Arginine → CO2 + Agmatine in the mitochondrion. "Arginine Decarboxylase, Mitochondrial" (EC 4.1.1.19), encoded by AZIN2.
- H2O + Agmatine → Putrescine + Urea in the mitochondrion. "Agmatinase, Mitochondrial" (EC 3.5.3.11), encoded by AGMAT.
- Oxygen + Oxoglutaric acid + L-Proline → CO2 + Succinic acid + 4-Hydroxyproline in the mitochondrion. "L-Proline, 2-Oxoglutarate:Oxygen Oxidoreductase (4-Hydroxylating)" (EC 1.14.11.2), encoded by P4HA2 or P4HA1 or P4HA3.
- Phosphate + 5'-Methylthioadenosine → Adenine + 5-Methylthioribose 1-phosphate in the cytosol. 5'-Methylthioadenosine Phosphorylase (EC 2.4.2.28), encoded by MTAP.
- 5-Methylthioribose 1-phosphate ⇌ 5-Methylthioribulose 1-phosphate in the cytosol. 5-Methylthioribose-1-Phosphate Isomerase (EC 5.3.1.23), no gene assigned.
- 5-Methylthioribulose 1-phosphate → H2O + "5-(methylthio)-2,3-Dioxopentyl phosphate" in the cytosol. 5-Methylthio-5-Deoxy-D-Ribulose 1-Phosphate Dehydratase (EC 4.2.1.109), no gene assigned.
- H2O + Oxygen + "5-(methylthio)-2,3-Dioxopentyl phosphate" → 2 Hydrogen Ion + Phosphate + Formic acid + 2-Oxo-4-methylthiobutanoic acid in the cytosol. " 2, 3-Diketo-5-Methylthio-1-Phosphopentane Degradation Reaction", no gene assigned.
- Hydrogen Ion + S-Adenosylmethionine → CO2 + S-Adenosylmethioninamine in the cytosol. Adenosylmethionine Decarboxylase (EC 4.1.1.50), encoded by AMD1.
- Hydrogen Ion + NADPH + Oxygen + L-Arginine → H2O + NADP + N-(o)-Hydroxyarginine in the cytosol. Nitric Oxide Synthase (Intermediate Forming) (EC 1.14.13.39), encoded by NOS3 or NOS2P2 or NOS1 or NOS2 or NOS2 or NOS2P1.
- NADPH + Oxygen + N-(o)-Hydroxyarginine → Hydrogen Ion + H2O + NADP + Citrulline + Nitric oxide in the cytosol. Nitric Oxide Synthase (No Forming) (EC 1.14.13.39), encoded by NOS3 or NOS2P2 or NOS1 or NOS2 or NOS2 or NOS2P1.
- 2 Hydrogen Ion + NADPH + 1-Pyrroline-5-Carboxylate → NADP + L-Proline in the cytosol. Pyrroline-5-Carboxylate Reductase (EC 1.5.1.2), encoded by PYCR1 or PYCR1.
- FAD + L-Proline → Hydrogen Ion + FADH + 1-Pyrroline-5-Carboxylate in the cytosol. Proline Dehydrogenase (EC 1.5.-.-, 1.5.99.8), encoded by PRODH.
- NADPH + 2 Oxygen + 2 N-(o)-Hydroxyarginine → Hydrogen Ion + 2 H2O + NADP + 2 Citrulline + 2 Nitric oxide in the cytosol. "N- (Omega)-Hydroxyarginine, NADPH:Oxygen Oxidoreductase (Nitric-Oxide-Forming)" (EC 1.14.13.39), encoded by NOS2 or NOS1 or NOS3.
- Acetyl-CoA + Putrescine → Hydrogen Ion + CoA + N-Acetylputrescine in the cytosol. Putrescine Acetyltransferase (EC 2.3.1.57), encoded by SAT1 or SAT2.
- H2O + Oxygen + N-Acetylputrescine → Hydrogen peroxide + Ammonia + N4-Acetylaminobutanal in the cytosol. N-Acetylputrescine: Oxygen Oxireductase (Deaminating) (EC 1.4.3.4), encoded by MAOA or MAOB.
- NAD + H2O + N4-Acetylaminobutanal → 2 Hydrogen Ion + NADH + 4-Acetamidobutanoic acid in the cytosol. N4-Acetylaminobutanal:NAD+ Oxidoreductase (EC 1.2.1.3), encoded by ALDH1A2 or ALDH7A1 or ALDH1A1 or ALDH3A2 or ALDH1A2 or ALDH9A1 or ALDH1A2.
- 2 NADPH + 2 Oxygen + L-Arginine → 2 H2O + 2 NADP + Citrulline + Nitric oxide in the cytosol. "L-Arginine, NADPH:Oxygen Oxidoreductase (Nitric-Oxide-Forming)", encoded by NOS2 or NOS1 or NOS3.

Genes: AMD1, AGMAT, MAOA, MAOB, AZIN2, MTAP, ALDH1A2, ALDH7A1, ALDH1A1, ALDH3A2, ALDH9A1, NOS3, NOS2P2, NOS1, NOS2, NOS2P1, PYCR1, PRODH, SAT1, SAT2, P4HA2, P4HA1, P4HA3

Subsystem: Arginine and proline metabolism